2_gapfilling_blastp (AuReMe/MeneVal): glutaryl-CoA degradation
Organism: an organism or community that the file does not name
5 reactions and 9 genes.

- 2 acetyl-CoA <-> CoA + acetoacetyl-CoA in the cytosol. Probable acetyl-CoA acetyltransferase, encoded by (c4792) or (c3441) or (c2887) or (c2767).
- (S)-3-hydroxybutanoyl-CoA + NAD+ <-> acetoacetyl-CoA + NADH + H+ in the cytosol. (S)-3-Hydroxybutanoyl-CoA:NAD+ oxidoreductase, encoded by (c2886) or (c4793) or (c2467).
- glutaryl-CoA + an oxidized electron-transfer flavoprotein + H+ <-> (E)-glutaconyl-CoA + a reduced electron-transfer flavoprotein in the cytosol. glutaryl-CoA dehydrogenase, encoded by c2097.
- (E)-glutaconyl-CoA + H+ -> CO2 + crotonyl-CoA in the cytosol. Glutaconyl-1-CoA carboxy-lyase, encoded by c2097.
- (S)-3-hydroxybutanoyl-CoA <-> H2O + crotonyl-CoA in the cytosol. (S)-3-hydroxybutanoyl-CoA dehydrogenase, encoded by (c2886) or (c5023).